# Biosynthesis of cofactors - Lotus japonicus (part 2 of 2)
KEGG pathway lja01240
Organism: Lotus japonicus (Eukaryotes > Plants > Eudicots > Pea family)
Derived from the reference map by orthology, which does not show that the pathway is active here.

Glutathione biosynthesis, glutamate => glutathione (module M00118, complete in this genome):
2) gamma-L-Glutamyl-L-cysteine => Glutathione. ATP + gamma-L-Glutamyl-L-cysteine + Glycine <=> ADP + Orthophosphate + Glutathione (R00497, EC 6.3.2.3). Catalysed by glutathione synthase: 130731213, 130731214, Lj1g3v4954990.1, Lj1g3v4955000.1, Lj1g3v4955040.1.

Plastoquinone biosynthesis, homogentisate + solanesyl-PP => plastoquinol (module M00933, complete in this genome):
1) Homogentisate + all-trans-Nonaprenyl diphosphate => 2-Methyl-6-solanyl-1,4-benzoquinol. Homogentisate + all-trans-Nonaprenyl diphosphate <=> 2-Methyl-6-solanyl-1,4-benzoquinol + Diphosphate + CO2 (R08782, EC 2.5.1.117). Catalysed by homogentisate solanesyltransferase: 130720185, Lj5g3v0380030.1.
2) 2-Methyl-6-solanyl-1,4-benzoquinol => Plastoquinol-9. S-Adenosyl-L-methionine + 2-Methyl-6-solanyl-1,4-benzoquinol <=> S-Adenosyl-L-homocysteine + Plastoquinol-9 (R10709, EC 2.1.1.295). Catalysed by MPBQ/MSBQ methyltransferase: Lj5g3v1014830.1, Lj5g3v1208090.1.

Pimeloyl-ACP biosynthesis, BioC-BioH pathway, malonyl-ACP => pimeloyl-ACP (module M00572, partly present):
1) Malonyl-[acyl-carrier protein] => Malonyl-[acp] methyl ester. Reaction R09543. No gene is listed for this step.
2) Malonyl-[acp] methyl ester => 3-Ketoglutaryl-[acp] methyl ester. Malonyl-[acp] methyl ester + Malonyl-[acyl-carrier protein] <=> 3-Ketoglutaryl-[acp] methyl ester + CO2 + Acyl-carrier protein (R10115, EC 2.3.1.179). Catalysed by 3-oxoacyl-[acyl-carrier-protein] synthase II: Lj0g3v0075349.1, Lj0g3v0092509.1, Lj0g3v0092509.2, Lj0g3v0190609.1, Lj0g3v0190609.2, Lj4g3v2214840.1, Lj4g3v3014300.1, Lj4g3v3014310.1, Lj6g3v1163990.1, Lj6g3v1163990.2.
3) 3-Ketoglutaryl-[acp] methyl ester => 3-Hydroxyglutaryl-[acp] methyl ester. 3-Ketoglutaryl-[acp] methyl ester + NADPH + H+ <=> 3-Hydroxyglutaryl-[acp] methyl ester + NADP+ (R10116, EC 1.1.1.100). Catalysed by 3-oxoacyl-[acyl-carrier protein] reductase: Lj0g3v0319049.1, Lj0g3v0331839.2, Lj1g3v3964680.1.
4) 3-Hydroxyglutaryl-[acp] methyl ester => Enoylglutaryl-[acp] methyl ester. 3-Hydroxyglutaryl-[acp] methyl ester <=> Enoylglutaryl-[acp] methyl ester + H2O (R10117, EC 4.2.1.59). Catalysed by 3-hydroxyacyl-[acyl-carrier-protein] dehydratase: 130714041, Lj4g3v0340700.2.
5) Enoylglutaryl-[acp] methyl ester => Glutaryl-[acp] methyl ester. Enoylglutaryl-[acp] methyl ester + NADPH + H+ <=> Glutaryl-[acp] methyl ester + NADP+ (R10118, EC 1.3.1.10). Catalysed by enoyl-[acyl-carrier protein] reductase I: Lj0g3v0249039.2, Lj3g3v3513650.1.
6) Glutaryl-[acp] methyl ester => 3-Ketopimeloyl-[acp] methyl ester. Glutaryl-[acp] methyl ester + Malonyl-[acyl-carrier protein] <=> 3-Ketopimeloyl-[acp] methyl ester + CO2 + Acyl-carrier protein (R10119, EC 2.3.1.179). Catalysed by 3-oxoacyl-[acyl-carrier-protein] synthase II: Lj0g3v0075349.1, Lj0g3v0092509.1, Lj0g3v0092509.2, Lj0g3v0190609.1, Lj0g3v0190609.2, Lj4g3v2214840.1, Lj4g3v3014300.1, Lj4g3v3014310.1, Lj6g3v1163990.1, Lj6g3v1163990.2.
7) 3-Ketopimeloyl-[acp] methyl ester => 3-Hydroxypimeloyl-[acp] methyl ester. 3-Ketopimeloyl-[acp] methyl ester + NADPH + H+ <=> 3-Hydroxypimeloyl-[acp] methyl ester + NADP+ (R10120, EC 1.1.1.100). Catalysed by 3-oxoacyl-[acyl-carrier protein] reductase: Lj0g3v0319049.1, Lj0g3v0331839.2, Lj1g3v3964680.1.
8) 3-Hydroxypimeloyl-[acp] methyl ester => Enoylpimeloyl-[acp] methyl ester. 3-Hydroxypimeloyl-[acp] methyl ester <=> Enoylpimeloyl-[acp] methyl ester + H2O (R10121, EC 4.2.1.59). Catalysed by 3-hydroxyacyl-[acyl-carrier-protein] dehydratase: 130714041, Lj4g3v0340700.2.
9) Enoylpimeloyl-[acp] methyl ester => Pimeloyl-[acyl-carrier protein] methyl ester. Enoylpimeloyl-[acp] methyl ester + NADPH + H+ <=> Pimeloyl-[acyl-carrier protein] methyl ester + NADP+ (R10122, EC 1.3.1.10). Catalysed by enoyl-[acyl-carrier protein] reductase I: Lj0g3v0249039.2, Lj3g3v3513650.1.
10) Pimeloyl-[acyl-carrier protein] methyl ester => Pimeloyl-[acyl-carrier protein]. Reaction R09725. No gene is listed for this step.

Heme biosynthesis, bacteria, glutamyl-tRNA => coproporphyrin III => heme (module M00926, partly present):
1) L-Glutamyl-tRNA(Glu) => (S)-4-Amino-5-oxopentanoate. Reaction R04109 (Lj0g3v0090049.1, Lj0g3v0090059.1, Lj2g3v2161690.1, Lj4g3v0409480.1), as in step 2 of module M00121.
2) (S)-4-Amino-5-oxopentanoate => 5-Aminolevulinate. Reaction R02272 (130729064, Lj1g3v3330440.1, Lj1g3v3330450.1), as in step 3 of module M00121.
3) 5-Aminolevulinate => Porphobilinogen. Reaction R00036 (130738172, Lj1g3v0841410.1), as in step 4 of module M00121.
4) Porphobilinogen => Hydroxymethylbilane. Reaction R00084 (Lj2g3v2099820.1, Lj4g3v2313680.1), as in step 5 of module M00121.
5) Hydroxymethylbilane => Uroporphyrinogen III. Reaction R03165 (130721374), as in step 6 of module M00121.
6) Uroporphyrinogen III => Coproporphyrinogen III. Reaction R03197 (Lj0g3v0271849.1, Lj0g3v0271849.2, Lj0g3v0271849.3, Lj0g3v0326149.1, Lj0g3v0326149.2, Lj3g3v2986080.1), as in step 7 of module M00121.
7) Coproporphyrinogen III => Coproporphyrin III. Coproporphyrinogen III + 3 Oxygen <=> Coproporphyrin III + 3 Hydrogen peroxide (R04178, EC 1.3.3.15). Catalysed by protoporphyrinogen/coproporphyrinogen III oxidase: Lj1g3v3834100.1, Lj1g3v3834100.2.
8) Coproporphyrin III => Fe-coproporphyrin III. Fe-coproporphyrin III + 2 H+ <=> Coproporphyrin III + Fe2+ (R11329, EC 4.99.1.9). Catalysed by protoporphyrin/coproporphyrin ferrochelatase: Lj1g3v1380940.1, Lj1g3v1785840.1, Lj1g3v1785840.2, Lj4g3v2858450.1, Lj6g3v0338480.1.
9) Fe-coproporphyrin III => Heme. Reaction R11522. No gene is listed for this step.

Siroheme biosynthesis, glutamyl-tRNA => siroheme (module M00846, partly present):
1) L-Glutamyl-tRNA(Glu) => (S)-4-Amino-5-oxopentanoate. Reaction R04109 (Lj0g3v0090049.1, Lj0g3v0090059.1, Lj2g3v2161690.1, Lj4g3v0409480.1), as in step 2 of module M00121.
2) (S)-4-Amino-5-oxopentanoate => 5-Aminolevulinate. Reaction R02272 (130729064, Lj1g3v3330440.1, Lj1g3v3330450.1), as in step 3 of module M00121.
3) 5-Aminolevulinate => Porphobilinogen. Reaction R00036 (130738172, Lj1g3v0841410.1), as in step 4 of module M00121.
4) Porphobilinogen => Hydroxymethylbilane. Reaction R00084 (Lj2g3v2099820.1, Lj4g3v2313680.1), as in step 5 of module M00121.
5) Hydroxymethylbilane => Uroporphyrinogen III. Reaction R03165 (130721374), as in step 6 of module M00121.
6) Uroporphyrinogen III => Precorrin 2. 2 S-Adenosyl-L-methionine + Uroporphyrinogen III <=> 2 S-Adenosyl-L-homocysteine + Precorrin 2 (R03194, EC 2.1.1.107). Catalysed by uroporphyrin-III C-methyltransferase: 130748974, Lj3g3v0893730.1, Lj3g3v0893740.1.
7) Precorrin 2 => Sirohydrochlorin. Reaction R03947. No gene is listed for this step.
8) Sirohydrochlorin => Siroheme. Siroheme + 2 H+ <=> Fe2+ + Sirohydrochlorin (R02864, EC 4.99.1.4). Catalysed by sirohydrochlorin ferrochelatase: 130735618, Lj2g3v0946310.1.

Ubiquinone biosynthesis, eukaryotes, 4-hydroxybenzoate + polyprenyl-PP => ubiquinone (module M00128, partly present):
1) 4-Hydroxybenzoate + all-trans-Polyprenyl diphosphate => 4-Hydroxy-3-polyprenylbenzoate. all-trans-Polyprenyl diphosphate + 4-Hydroxybenzoate <=> 4-Hydroxy-3-polyprenylbenzoate + Diphosphate (R05000, EC 2.5.1.39). Catalysed by 4-hydroxybenzoate polyprenyltransferase: 130728106, Lj1g3v2536080.1, Lj1g3v2536080.2.
2) 4-Hydroxy-3-polyprenylbenzoate => 3,4-Dihydroxy-5-polyprenylbenzoate. 4-Hydroxy-3-polyprenylbenzoate + 2 Reduced [2Fe-2S] ferredoxin + Oxygen + 2 H+ <=> 3,4-Dihydroxy-5-polyprenylbenzoate + 2 Oxidized [2Fe-2S] ferredoxin + H2O (R08770, EC 1.14.15.45). Catalysed by 4-hydroxy-3-polyprenylbenzoate 5-hydroxylase / 2-methoxy-6-polyprenylphenol 4-hydroxylase: Lj0g3v0294379.1, Lj0g3v0294619.2.
3) 3,4-Dihydroxy-5-polyprenylbenzoate => 3-Methoxy-4-hydroxy-5-polyprenylbenzoate. 3,4-Dihydroxy-5-polyprenylbenzoate + S-Adenosyl-L-methionine <=> 3-Methoxy-4-hydroxy-5-polyprenylbenzoate + S-Adenosyl-L-homocysteine (R08771, EC 2.1.1.114). Catalysed by polyprenyldihydroxybenzoate methyltransferase / 3-demethylubiquinol 3-O-methyltransferase: Lj1g3v0130050.1, Lj2g3v2125840.1.
4) 3-Methoxy-4-hydroxy-5-polyprenylbenzoate => 2-Polyprenyl-6-methoxyphenol. 3-Methoxy-4-hydroxy-5-polyprenylbenzoate <=> 2-Polyprenyl-6-methoxyphenol + CO2 (R08772, EC 4.1.1.130). Catalysed by 4-hydroxy-3-methoxy-5-polyprenylbenzoate decarboxylase: 130730618, Lj1g3v3317330.1, Lj1g3v4434350.1, Lj1g3v4435500.1.
5) 2-Polyprenyl-6-methoxyphenol => 2-Methoxy-6-all-trans-polyprenyl-1,4-benzoquinol. 2-Polyprenyl-6-methoxyphenol + 2 Reduced [2Fe-2S] ferredoxin + Oxygen + 2 H+ <=> 2-Methoxy-6-all-trans-polyprenyl-1,4-benzoquinol + 2 Oxidized [2Fe-2S] ferredoxin + H2O (R13426, EC 1.14.15.46). Catalysed by 4-hydroxy-3-polyprenylbenzoate 5-hydroxylase / 2-methoxy-6-polyprenylphenol 4-hydroxylase: Lj0g3v0294379.1, Lj0g3v0294619.2.
6) 2-Methoxy-6-all-trans-polyprenyl-1,4-benzoquinol => 5-Methoxy-2-methyl-3-(all-trans-polyprenyl)benzene-1,4-diol. S-Adenosyl-L-methionine + 2-Methoxy-6-all-trans-polyprenyl-1,4-benzoquinol <=> S-Adenosyl-L-homocysteine + 5-Methoxy-2-methyl-3-(all-trans-polyprenyl)benzene-1,4-diol (R09737, EC 2.1.1.201). Catalysed by 2-methoxy-6-polyprenyl-1,4-benzoquinol methylase: 130745778, Lj3g3v2172720.1.
7) 5-Methoxy-2-methyl-3-(all-trans-polyprenyl)benzene-1,4-diol => 2-Polyprenyl-3-methyl-6-methoxy-1,4-benzoquinone. Reaction R13456. No gene is listed for this step.
8) 2-Polyprenyl-3-methyl-6-methoxy-1,4-benzoquinone => 2-Polyprenyl-3-methyl-5-hydroxy-6-methoxy-1,4-benzoquinone. Reaction R13408. No gene is listed for this step.
9) 2-Polyprenyl-3-methyl-5-hydroxy-6-methoxy-1,4-benzoquinone => Ubiquinone. 2-Polyprenyl-3-methyl-5-hydroxy-6-methoxy-1,4-benzoquinone + S-Adenosyl-L-methionine <=> Ubiquinone + S-Adenosyl-L-homocysteine (R08781, EC 2.1.1.64). Catalysed by polyprenyldihydroxybenzoate methyltransferase / 3-demethylubiquinol 3-O-methyltransferase: Lj1g3v0130050.1, Lj2g3v2125840.1.

Ascorbate biosynthesis, animals, glucose-1P => ascorbate (module M00129, partly present):
1) D-Glucose 1-phosphate => UDP-glucose. UTP + D-Glucose 1-phosphate <=> Diphosphate + UDP-glucose (R00289, EC 2.7.7.9). Catalysed by UTP--glucose-1-phosphate uridylyltransferase: Lj0g3v0055359.1, Lj1g3v3330240.1, Lj2g3v2512080.1.
2) UDP-glucose => UDP-glucuronate. UDP-glucose + H2O + 2 NAD+ <=> UDP-glucuronate + 2 NADH + 2 H+ (R00286, EC 1.1.1.22). Catalysed by UDPglucose 6-dehydrogenase: Lj0g3v0246929.1, Lj1g3v3007740.1, Lj2g3v1079540.1, Lj2g3v1079540.2, Lj2g3v1254000.1, Lj4g3v0679860.1, Lj4g3v0679860.2.
3) UDP-glucuronate => beta-D-Glucuronoside. Reaction R01383. No gene is listed for this step.
4) beta-D-Glucuronoside => D-Glucuronate. Reaction R01478. No gene is listed for this step.
5) D-Glucuronate => L-Gulonate. L-Gulonate + NADP+ <=> D-Glucuronate + NADPH + H+ (R01481, EC 1.1.1.2). Catalysed by alcohol dehydrogenase (NADP+): 130711962, 130729263, 130732259, 130749759, 130749763, 130749765, 130749776, Lj0g3v0141139.1, Lj1g3v2393300.1, Lj1g3v3443800.1, Lj3g3v1591680.1, Lj4g3v0473890.1, Lj4g3v0484310.1, Lj5g3v0110960.1.
6) L-Gulonate => L-Gulono-1,4-lactone. Reaction R02933. No gene is listed for this step.
7) L-Gulono-1,4-lactone => Ascorbate. L-Gulono-1,4-lactone + Oxygen <=> L-xylo-Hexulonolactone + Hydrogen peroxide (R03184, EC 1.1.3.8). Catalysed by L-gulonolactone oxidase: Lj1g3v5060530.1, Lj1g3v5060540.1, Lj2g3v3250000.1, Lj3g3v0462020.1, Lj3g3v0462290.1, Lj3g3v2483050.1. Then: Ascorbate <=> L-xylo-Hexulonolactone (R00647). Non-enzymatic. Alternatively: L-Gulono-1,4-lactone + Oxygen <=> Ascorbate + Hydrogen peroxide (R10053, EC 1.1.3.8). Catalysed by L-gulonolactone oxidase: Lj1g3v5060530.1, Lj1g3v5060540.1, Lj2g3v3250000.1, Lj3g3v0462020.1, Lj3g3v0462290.1, Lj3g3v2483050.1.

Pantothenate biosynthesis, valine/L-aspartate => pantothenate (module M00119, partly present):
1) L-Valine <=> 3-Methyl-2-oxobutanoic acid. L-Valine + 2-Oxoglutarate <=> 3-Methyl-2-oxobutanoic acid + L-Glutamate (R01214, EC 2.6.1.42). Catalysed by branched-chain amino acid aminotransferase: 130714047, 130723989, 130724052, 130740943, Lj0g3v0097809.1, Lj0g3v0334729.1, Lj0g3v0334729.2, Lj0g3v0334729.3, Lj2g3v1983990.1, Lj4g3v0412790.1, Lj4g3v0412790.2, Lj4g3v0412790.3, Lj4g3v0412790.4.
2) 3-Methyl-2-oxobutanoic acid => 2-Dehydropantoate. 5,10-Methylenetetrahydrofolate + 3-Methyl-2-oxobutanoic acid + H2O <=> Tetrahydrofolate + 2-Dehydropantoate (R01226, EC 2.1.2.11). Catalysed by 3-methyl-2-oxobutanoate hydroxymethyltransferase: Lj0g3v0084829.1, Lj0g3v0219409.1.
3) 2-Dehydropantoate => (R)-Pantoate. Reaction R02472. No gene is listed for this step.
4) New starting compound: L-Aspartate => beta-Alanine. Reaction R00489. No gene is listed for this step.
5) (R)-Pantoate + beta-Alanine => Pantothenate. ATP + (R)-Pantoate + beta-Alanine <=> AMP + Diphosphate + Pantothenate (R02473, EC 6.3.2.1). Catalysed by pantoate--beta-alanine ligase: 130730256, Lj1g3v4693050.1.

C1-unit interconversion, prokaryotes (module M00140, partly present):
1) Tetrahydrofolate => 5,10-Methylenetetrahydrofolate. 5,10-Methylenetetrahydrofolate + Glycine + H2O <=> Tetrahydrofolate + L-Serine (R00945, EC 2.1.2.1). Catalysed by glycine hydroxymethyltransferase: Lj0g3v0088629.1, Lj1g3v0173680.1, Lj1g3v0173680.2, Lj1g3v0738020.1, Lj2g3v1467880.1, Lj4g3v2592460.1, Lj4g3v2692470.1, Lj6g3v0247670.1, Lj6g3v0247680.1, Lj6g3v1966340.1, Lj6g3v2274660.1.
2) 5,10-Methylenetetrahydrofolate <=> 5,10-Methenyltetrahydrofolate. Reaction R01220. No gene is listed for this step.
3) 5,10-Methenyltetrahydrofolate <=> 10-Formyltetrahydrofolate. Reaction R01655. No gene is listed for this step.
4) 10-Formyltetrahydrofolate => Tetrahydrofolate. Tetrahydrofolate + Formate + ATP <=> ADP + Orthophosphate + 10-Formyltetrahydrofolate (R00943, EC 6.3.4.3). Catalysed by formate--tetrahydrofolate ligase: 130717263, Lj5g3v2292520.1.

Further reactions:
2-Oxo-3-hydroxy-4-phosphobutanoate <=> O-Phospho-4-hydroxy-L-threonine. O-Phospho-4-hydroxy-L-threonine + 2-Oxoglutarate <=> 2-Oxo-3-hydroxy-4-phosphobutanoate + L-Glutamate (R05085, EC 2.6.1.52). Catalysed by phosphoserine aminotransferase: 130740374, Lj2g3v1645510.1, Lj2g3v1645520.1.
Pyridoxine phosphate => Pyridoxal phosphate. Pyridoxine phosphate + Oxygen <=> Hydrogen peroxide + Pyridoxal phosphate (R00278, EC 1.4.3.5). Catalysed by pyridoxamine 5'-phosphate oxidase: 130746295, Lj3g3v2477630.1.
L-Glutamine => Carbamoyl phosphate. 2 ATP + L-Glutamine + HCO3- + H2O <=> 2 ADP + Orthophosphate + L-Glutamate + Carbamoyl phosphate (R00575, EC 6.3.5.5). Catalysed by carbamoyl-phosphate synthase large subunit: 130746114, Lj0g3v0077959.1; carbamoyl-phosphate synthase small subunit: 130712098, Lj1g3v1276960.1, Lj1g3v1276960.2.
Carbamoyl phosphate => N-Carbamoyl-L-aspartate. Carbamoyl phosphate + L-Aspartate <=> Orthophosphate + N-Carbamoyl-L-aspartate (R01397, EC 2.1.3.2). Catalysed by aspartate carbamoyltransferase catalytic subunit: 130733084, Lj2g3v3188480.1, Lj2g3v3188480.2.
N-Carbamoyl-L-aspartate => (S)-Dihydroorotate. (S)-Dihydroorotate + H2O <=> N-Carbamoyl-L-aspartate (R01993, EC 3.5.2.3). Catalysed by dihydroorotase: Lj0g3v0277589.1, Lj0g3v0277589.2, Lj5g3v1351990.1, Lj5g3v1356080.1, Lj5g3v1356080.2.
(S)-Dihydroorotate => Orotate. (S)-Dihydroorotate + Quinone <=> Orotate + Hydroquinone (R01868, EC 1.3.5.2). Catalysed by dihydroorotate dehydrogenase: 130718926, Lj1g3v4225520.1, Lj1g3v4225520.2.
Orotate + 5-Phospho-alpha-D-ribose 1-diphosphate => Orotidine 5'-phosphate. Orotidine 5'-phosphate + Diphosphate <=> Orotate + 5-Phospho-alpha-D-ribose 1-diphosphate (R01870, EC 2.4.2.10). Catalysed by uridine monophosphate synthetase: Lj0g3v0062759.1, Lj0g3v0145439.1.
Orotidine 5'-phosphate => UMP. Orotidine 5'-phosphate <=> UMP + CO2 (R00965, EC 4.1.1.23). Catalysed by uridine monophosphate synthetase: Lj0g3v0062759.1, Lj0g3v0145439.1.
3-Aminopropanal => beta-Alanine. 3-Aminopropanal + NAD+ + H2O <=> beta-Alanine + NADH + H+ (R00904, EC 1.2.1.3). Catalysed by aldehyde dehydrogenase (NAD+): 130711677, 130712140, 130713519, 130714211, 130715561, 130734334, 130738022, 130739249, 130743438, 130747311, 130747312, Lj0g3v0133709.1, Lj0g3v0274549.1, Lj0g3v0274549.2, Lj0g3v0286699.1, Lj0g3v0286699.2, Lj0g3v0286699.3, Lj0g3v0299699.1, Lj1g3v0838120.1, Lj1g3v1306830.1, Lj1g3v1306830.2, Lj2g3v1014560.1, Lj2g3v1014560.2, Lj3g3v3237960.1, Lj3g3v3237960.2, Lj3g3v3237980.1, Lj4g3v1534920.1, Lj4g3v1534920.2, Lj4g3v2827880.1.
8-Amino-7-(carboxyamino)nonanoate => Dethiobiotin. 8-Amino-7-(carboxyamino)nonanoate + ATP <=> Dethiobiotin + ADP + Orthophosphate (R12934, EC 6.3.3.3). Catalysed by bifunctional dethiobiotin synthetase / spermidine---8-amino-7-oxononanoate transaminase: 130710295, Lj4g3v2081410.1, Lj4g3v2081410.2, Lj4g3v2081410.3.
D-Ribose 5-phosphate + D-Glyceraldehyde 3-phosphate + L-Glutamine => Pyridoxal phosphate. D-Ribose 5-phosphate + D-Glyceraldehyde 3-phosphate + L-Glutamine <=> Pyridoxal phosphate + L-Glutamate + 3 H2O + Orthophosphate (R10089, EC 4.3.3.6). Catalysed by pyridoxal 5'-phosphate synthase pdxS subunit: Lj3g3v2284470.1, Lj3g3v2286550.1, Lj6g3v1967070.1; pyridoxal 5'-phosphate synthase pdxT subunit: 130749264, Lj0g3v0021599.1, Lj0g3v0021599.2.
Chorismate => 4-Amino-4-deoxychorismate. Chorismate + L-Glutamine <=> 4-Amino-4-deoxychorismate + L-Glutamate (R01716, EC 2.6.1.85). Catalysed by para-aminobenzoate synthetase: 130717264, Lj5g3v1816230.1, Lj5g3v1816230.2, Lj5g3v1816230.3.
4-Amino-4-deoxychorismate => 4-Aminobenzoate. 4-Amino-4-deoxychorismate <=> 4-Aminobenzoate + Pyruvate (R05553, EC 4.1.3.38). Catalysed by 4-amino-4-deoxychorismate lyase: Lj0g3v0249619.1, Lj0g3v0296059.1, Lj0g3v0296059.2.
Phytyl diphosphate + Homogentisate => 2-Methyl-6-phytylquinol. Phytyl diphosphate + Homogentisate <=> 2-Methyl-6-phytylquinol + Diphosphate + CO2 (R07500, EC 2.5.1.115). Catalysed by homogentisate phytyltransferase / homogentisate geranylgeranyltransferase: Lj0g3v0082139.1, Lj0g3v0207399.1, Lj0g3v0207399.2, Lj0g3v0271809.1, Lj0g3v0361429.2, Lj2g3v3133590.1, Lj4g3v2120440.1, Lj6g3v2116900.1.
2-Methyl-6-phytylquinol => 2,3-Dimethyl-5-phytylquinol. 2-Methyl-6-phytylquinol + S-Adenosyl-L-methionine <=> 2,3-Dimethyl-5-phytylquinol + S-Adenosyl-L-homocysteine (R07501, EC 2.1.1.295). Catalysed by MPBQ/MSBQ methyltransferase: Lj5g3v1014830.1, Lj5g3v1208090.1.
gamma-Tocopherol => alpha-Tocopherol. S-Adenosyl-L-methionine + gamma-Tocopherol <=> S-Adenosyl-L-homocysteine + alpha-Tocopherol (R07236, EC 2.1.1.95). Catalysed by tocopherol O-methyltransferase: 130747841, Lj3g3v3639870.1, Lj3g3v3639870.2.
delta-Tocopherol => beta-Tocopherol. delta-Tocopherol + S-Adenosyl-L-methionine <=> beta-Tocopherol + S-Adenosyl-L-homocysteine (R07504, EC 2.1.1.95). Catalysed by tocopherol O-methyltransferase: 130747841, Lj3g3v3639870.1, Lj3g3v3639870.2.
Phylloquinone => Phylloquinol. Phylloquinone + NADH + H+ <=> Phylloquinol + NAD+ (R03816, EC 1.6.5.2). Catalysed by NAD(P)H dehydrogenase (quinone): Lj0g3v0059549.1, Lj0g3v0059549.2, Lj0g3v0110469.1, Lj0g3v0110469.2, Lj0g3v0192769.1, Lj0g3v0215929.1, Lj0g3v0318999.1, Lj0g3v0347259.1, Lj2g3v1802020.1, Lj3g3v3338370.1, Lj3g3v3338370.2, Lj3g3v3338370.3, Lj3g3v3338370.4, Lj5g3v0817380.1, Lj5g3v0817380.2, Lj5g3v1515710.1.
Heme => Heme O. Heme + H2O + trans,trans-Farnesyl diphosphate <=> Heme O + Diphosphate (R07411, EC 2.5.1.141). Catalysed by heme o synthase: 130717509, Lj5g3v2291460.1, Lj5g3v2292490.1.
Heme O => Heme A. Heme O + H2O + 2 Acceptor <=> Heme A + 2 Reduced acceptor (R07412, EC 1.17.99.9). Catalysed by heme a synthase: Lj2g3v3335060.1, Lj5g3v0404930.1, Lj5g3v0404930.2.
GTP => 7,8-Dihydroneopterin 3'-triphosphate. GTP + H2O <=> 7,8-Dihydroneopterin 3'-triphosphate + Formate (R00424, EC 3.5.4.16). Catalysed by GTP cyclohydrolase IA: Lj1g3v3580540.1, Lj3g3v0718700.1, Lj3g3v0718710.1, Lj3g3v0718710.2, Lj3g3v0718710.3.
4-Methyl-5-(2-phosphooxyethyl)thiazole + 4-Amino-5-hydroxymethyl-2-methylpyrimidine diphosphate => Thiamin monophosphate. 4-Amino-5-hydroxymethyl-2-methylpyrimidine diphosphate + 4-Methyl-5-(2-phosphooxyethyl)thiazole <=> Diphosphate + Thiamin monophosphate (R03223, EC 2.5.1.3). Catalysed by hydroxymethylpyrimidine kinase / phosphomethylpyrimidine kinase / thiamine-phosphate diphosphorylase: 130722205, Lj4g3v2692420.1.
Menaquinone => Menaquinol. Menaquinone + H+ + NADH <=> Menaquinol + NAD+ (R02964, EC 1.6.5.2). Catalysed by NAD(P)H dehydrogenase (quinone): Lj0g3v0059549.1, Lj0g3v0059549.2, Lj0g3v0110469.1, Lj0g3v0110469.2, Lj0g3v0192769.1, Lj0g3v0215929.1, Lj0g3v0318999.1, Lj0g3v0347259.1, Lj2g3v1802020.1, Lj3g3v3338370.1, Lj3g3v3338370.2, Lj3g3v3338370.3, Lj3g3v3338370.4, Lj5g3v0817380.1, Lj5g3v0817380.2, Lj5g3v1515710.1.
NAD+ => NADP+. ATP + NAD+ <=> ADP + NADP+ (R00104, EC 2.7.1.23). Catalysed by NAD+ kinase: Lj0g3v0045609.2, Lj1g3v0884410.1, Lj3g3v3611550.1, Lj5g3v1815040.1.
Dihydrofolate <=> Folate. Dihydrofolate + NAD+ <=> Folate + NADH + H+ (R02235, EC 1.5.1.3). Catalysed by dihydrofolate reductase / thymidylate synthase: Lj1g3v3381400.1, Lj1g3v3381400.2, Lj3g3v3363560.1.
Folate => Tetrahydrofolate. Tetrahydrofolate + 2 NAD+ <=> Folate + 2 NADH + 2 H+ (R00937, EC 1.5.1.3). Catalysed by dihydrofolate reductase / thymidylate synthase: Lj1g3v3381400.1, Lj1g3v3381400.2, Lj3g3v3363560.1.
Tetrahydrofolate <=> THF-L-glutamate. ATP + Tetrahydrofolate + L-Glutamate <=> ADP + Orthophosphate + THF-L-glutamate (R00942, EC 6.3.2.17). Catalysed by folylpolyglutamate synthase: Lj0g3v0272819.1, Lj0g3v0272819.2, Lj2g3v2659370.1, Lj5g3v0868200.1, Lj5g3v0868200.2, Lj5g3v0868200.3.
Folate => Tetrahydrofolate. Tetrahydrofolate + 2 NADP+ <=> Folate + 2 NADPH + 2 H+ (R00940, EC 1.5.1.3). Catalysed by dihydrofolate reductase / thymidylate synthase: Lj1g3v3381400.1, Lj1g3v3381400.2, Lj3g3v3363560.1.
Dihydrofolate <=> Folate. Dihydrofolate + NADP+ <=> Folate + NADPH + H+ (R02236, EC 1.5.1.3). Catalysed by dihydrofolate reductase / thymidylate synthase: Lj1g3v3381400.1, Lj1g3v3381400.2, Lj3g3v3363560.1.
UDP-glucuronate <=> UDP-D-galacturonate (R01385, EC 5.1.3.6). Catalysed by UDP-glucuronate 4-epimerase: Lj0g3v0018979.1, Lj2g3v1240070.1, Lj3g3v2737450.1, Lj4g3v1314980.1, Lj4g3v2020440.1, Lj6g3v0290860.1.
4-Amino-5-hydroxymethyl-2-methylpyrimidine => 4-Amino-2-methyl-5-(phosphooxymethyl)pyrimidine. ATP + 4-Amino-5-hydroxymethyl-2-methylpyrimidine <=> ADP + 4-Amino-2-methyl-5-(phosphooxymethyl)pyrimidine (R03471, EC 2.7.1.49). Catalysed by hydroxymethylpyrimidine kinase / phosphomethylpyrimidine kinase / thiamine-phosphate diphosphorylase: 130722205, Lj4g3v2692420.1.
5-(2-Hydroxyethyl)-4-methylthiazole => 4-Methyl-5-(2-phosphooxyethyl)thiazole. ATP + 5-(2-Hydroxyethyl)-4-methylthiazole <=> ADP + 4-Methyl-5-(2-phosphooxyethyl)thiazole (R04448, EC 2.7.1.50). Catalysed by hydroxyethylthiazole kinase: 130723710, Lj0g3v0260219.1.
Enzyme N6-(dihydrolipoyl)lysine <=> Enzyme N6-(lipoyl)lysine. Enzyme N6-(dihydrolipoyl)lysine + NAD+ <=> Enzyme N6-(lipoyl)lysine + NADH + H+ (R07618, EC 1.8.1.4). Catalysed by dihydrolipoyl dehydrogenase: 130712108, 130714885, Lj4g3v2251430.1, Lj4g3v2268720.1.
Pyridoxal <=> Pyridoxal phosphate. Pyridoxal phosphate + H2O <=> Pyridoxal + Orthophosphate (R00173, EC 3.1.3.74). Catalysed by pyridoxal phosphate phosphatase PHOSPHO2: Lj0g3v0125959.1, Lj0g3v0193989.1, Lj0g3v0319789.1, Lj3g3v0301740.1, Lj3g3v0302750.1, Lj3g3v2693540.1, Lj3g3v2693540.2.
Pyridoxal <=> Pyridoxal phosphate. ATP + Pyridoxal <=> ADP + Pyridoxal phosphate (R00174, EC 2.7.1.35). Catalysed by pyridoxine kinase: 130733725, Lj2g3v2574430.1.
L-Methionine => S-Adenosyl-L-methionine. Orthophosphate + Diphosphate + S-Adenosyl-L-methionine <=> ATP + L-Methionine + H2O (R00177, EC 2.5.1.6). Catalysed by S-adenosylmethionine synthetase: 130711975, 130722210, 130727297, 130730324, 130731005, 130733976, Lj0g3v0235309.1, Lj1g3v4593280.1, Lj1g3v4830640.1, Lj1g3v4830650.1, Lj5g3v0641380.1, Lj6g3v1126270.1.
Nicotinate => Nicotinate D-ribonucleotide. Nicotinate D-ribonucleotide + Diphosphate + ADP + Orthophosphate <=> Nicotinate + 5-Phospho-alpha-D-ribose 1-diphosphate + ATP + H2O + H+ (R01724, EC 6.3.4.21). Catalysed by nicotinate phosphoribosyltransferase: 130710389, Lj0g3v0312549.1.
Pyridoxine <=> Pyridoxine phosphate. ATP + Pyridoxine <=> ADP + Pyridoxine phosphate (R01909, EC 2.7.1.35). Catalysed by pyridoxine kinase: 130733725, Lj2g3v2574430.1.
Pyridoxine <=> Pyridoxine phosphate. Pyridoxine + Orthophosphate <=> Pyridoxine phosphate + H2O (R01911, EC 3.1.3.74). Catalysed by pyridoxal phosphate phosphatase PHOSPHO2: Lj0g3v0125959.1, Lj0g3v0193989.1, Lj0g3v0319789.1, Lj3g3v0301740.1, Lj3g3v0302750.1, Lj3g3v2693540.1, Lj3g3v2693540.2.
3-(4-Hydroxyphenyl)pyruvate => Homogentisate. 3-(4-Hydroxyphenyl)pyruvate + Oxygen <=> Homogentisate + CO2 (R02521, EC 1.13.11.27). Catalysed by 4-hydroxyphenylpyruvate dioxygenase: Lj0g3v0141879.1.
L-Cysteine => [Enzyme]-S-sulfanylcysteine. [Enzyme]-cysteine + L-Cysteine <=> [Enzyme]-S-sulfanylcysteine + L-Alanine (R07460, EC 2.8.1.7). Catalysed by cysteine desulfurase: 130740945, Lj2g3v1984080.1.
THF-polyglutamate <=> THF-polyglutamate. ATP + THF-polyglutamate(n) + L-Glutamate <=> ADP + Orthophosphate + THF-polyglutamate(n+1) (R04241, EC 6.3.2.17). Catalysed by folylpolyglutamate synthase: Lj0g3v0272819.1, Lj0g3v0272819.2, Lj2g3v2659370.1, Lj5g3v0868200.1, Lj5g3v0868200.2, Lj5g3v0868200.3.
THF-polyglutamate => Tetrahydrofolate. THF-polyglutamate + (n-1) H2O <=> Tetrahydrofolate + (n-1) L-Glutamate (R04242, EC 3.4.19.9). Catalysed by gamma-glutamyl hydrolase: Lj0g3v0178769.1, Lj0g3v0338049.1.

Modules complete in this genome:
Riboflavin biosynthesis, plants and bacteria, GTP => riboflavin/FMN/FAD (M00125)
Tetrahydrofolate biosynthesis, GTP => THF (M00126)
Adenine ribonucleotide biosynthesis, IMP => ADP,ATP (M00049)
Pyrimidine ribonucleotide biosynthesis, UMP => UDP/UTP,CDP/CTP (M00052)
Ascorbate biosynthesis, plants, fructose-6P => ascorbate (M00114)
NAD biosynthesis, aspartate => quinolinate => NAD (M00115)
Glutathione biosynthesis, glutamate => glutathione (M00118)
Coenzyme A biosynthesis, pantothenate => CoA (M00120)
Heme biosynthesis, plants and bacteria, glutamate => heme (M00121)
Biotin biosynthesis, pimeloyl-ACP/CoA => biotin (M00123)
Lipoic acid biosynthesis, plants and bacteria, octanoyl-ACP => dihydrolipoyl-E2/H (M00881)
Lipoic acid biosynthesis, eukaryotes, octanoyl-ACP => dihydrolipoyl-H (M00882)
Molybdenum cofactor biosynthesis, GTP => molybdenum cofactor (M00880)
Phylloquinone biosynthesis, chorismate (+ phytyl-PP) => phylloquinol (M00932)
Plastoquinone biosynthesis, homogentisate + solanesyl-PP => plastoquinol (M00933)
Pyridoxal phosphate biosynthesis, R5P + glyceraldehyde-3P + glutamine => pyridoxal-P (M00916)
Thiamine biosynthesis, plants, AIR (+ NAD+) => TMP/thiamine/TPP (M00897)
